Pathway: Biosynthesis of nucleotide sugars - Sanguibacter keddieii
KEGG pathway ske01250
Organism: Sanguibacter keddieii (Prokaryotes > Bacteria > Actinomycetota > Sanguibacter)
Genes are placed on KEGG's reference pathway by orthology. The organism may not use every step.
Class: Pathway map

[UDP-MurNAc biosynthesis, Fru-6P => UDP-MurNAc (module M00995, complete in this genome)]
1) D-Fructose 6-phosphate => D-Glucosamine 6-phosphate. L-Glutamine + D-Fructose 6-phosphate <=> L-Glutamate + D-Glucosamine 6-phosphate (R00768, EC 2.6.1.16). Catalysed by glutamine---fructose-6-phosphate transaminase (isomerizing): Sked_29300.
2) D-Glucosamine 6-phosphate => alpha-D-Glucosamine 1-phosphate. alpha-D-Glucosamine 1-phosphate <=> D-Glucosamine 6-phosphate (R02060, EC 5.4.2.10). Catalysed by phosphoglucosamine mutase: Sked_29340.
3) alpha-D-Glucosamine 1-phosphate => N-Acetyl-alpha-D-glucosamine 1-phosphate. Acetyl-CoA + alpha-D-Glucosamine 1-phosphate <=> CoA + N-Acetyl-alpha-D-glucosamine 1-phosphate (R05332, EC 2.3.1.157). Catalysed by bifunctional UDP-N-acetylglucosamine pyrophosphorylase / glucosamine-1-phosphate N-acetyltransferase: Sked_30180.
4) N-Acetyl-alpha-D-glucosamine 1-phosphate => UDP-N-acetyl-alpha-D-glucosamine. UTP + N-Acetyl-alpha-D-glucosamine 1-phosphate <=> Diphosphate + UDP-N-acetyl-alpha-D-glucosamine (R00416, EC 2.7.7.23). Catalysed by bifunctional UDP-N-acetylglucosamine pyrophosphorylase / glucosamine-1-phosphate N-acetyltransferase: Sked_30180.
5) UDP-N-acetyl-alpha-D-glucosamine => UDP-N-acetyl-3-(1-carboxyvinyl)-D-glucosamine. Phosphoenolpyruvate + UDP-N-acetyl-alpha-D-glucosamine <=> UDP-N-acetyl-3-(1-carboxyvinyl)-D-glucosamine + Orthophosphate (R00660, EC 2.5.1.7). Catalysed by UDP-N-acetylglucosamine 1-carboxyvinyltransferase: Sked_11120, Sked_13300.
6) UDP-N-acetyl-3-(1-carboxyvinyl)-D-glucosamine => UDP-N-acetylmuramate. UDP-N-acetylmuramate + NAD+ <=> UDP-N-acetyl-3-(1-carboxyvinyl)-D-glucosamine + NADH + H+ (R03191, EC 1.3.1.98). Catalysed by UDP-N-acetylmuramate dehydrogenase: Sked_07720. Alternatively: UDP-N-acetylmuramate + NADP+ <=> UDP-N-acetyl-3-(1-carboxyvinyl)-D-glucosamine + NADPH + H+ (R03192, EC 1.3.1.98). Catalysed by UDP-N-acetylmuramate dehydrogenase: Sked_07720.

[UDP-Glc biosynthesis, Glc => UDP-Glc (module M00549, complete in this genome)]
1) alpha-D-Glucose => alpha-D-Glucose 6-phosphate. ATP + alpha-D-Glucose <=> ADP + alpha-D-Glucose 6-phosphate (R01786, EC 2.7.1.2). Catalysed by glucokinase: Sked_00680, Sked_01960, Sked_15770. Alternatively: Polyphosphate + alpha-D-Glucose <=> Polyphosphate + alpha-D-Glucose 6-phosphate (R02189, EC 2.7.1.63). Catalysed by polyphosphate glucokinase: Sked_15220, Sked_29410.
2) alpha-D-Glucose 6-phosphate => D-Glucose 1-phosphate. D-Glucose 1-phosphate <=> alpha-D-Glucose 6-phosphate (R00959, EC 5.4.2.2). Catalysed by phosphoglucomutase: Sked_01520.
3) D-Glucose 1-phosphate => UDP-glucose. UTP + D-Glucose 1-phosphate <=> Diphosphate + UDP-glucose (R00289, EC 2.7.7.9). Catalysed by UTP--glucose-1-phosphate uridylyltransferase: Sked_19820.

[dTDP-L-Rha biosynthesis, Glc-1P => dTDP-L-Rha (module M00793, complete in this genome)]
1) D-Glucose 1-phosphate => dTDP-glucose. dTTP + D-Glucose 1-phosphate <=> Diphosphate + dTDP-glucose (R02328, EC 2.7.7.24). Catalysed by glucose-1-phosphate thymidylyltransferase: Sked_09040.
2) dTDP-glucose => dTDP-4-oxo-6-deoxy-D-glucose. dTDP-glucose <=> dTDP-4-oxo-6-deoxy-D-glucose + H2O (R06513, EC 4.2.1.46). Catalysed by dTDP-glucose 4,6-dehydratase: Sked_08920.
3) dTDP-4-oxo-6-deoxy-D-glucose <=> dTDP-4-dehydro-beta-L-rhamnose (R06514, EC 5.1.3.13). Catalysed by dTDP-4-dehydrorhamnose 3,5-epimerase: Sked_09020.
4) dTDP-4-dehydro-beta-L-rhamnose => dTDP-L-rhamnose. dTDP-L-rhamnose + NADP+ <=> dTDP-4-dehydro-beta-L-rhamnose + NADPH + H+ (R02777, EC 1.1.1.133). Catalysed by dTDP-4-dehydrorhamnose reductase: Sked_09030.

[GDP-Man biosynthesis, Fru-6P => GDP-Man (module M01000, complete in this genome)]
1) D-Fructose 6-phosphate <=> D-Mannose 6-phosphate. D-Mannose 6-phosphate <=> D-Fructose 6-phosphate (R00772, EC 5.3.1.8). Catalysed by mannose-6-phosphate isomerase: Sked_30820.
2) D-Mannose 6-phosphate <=> D-Mannose 1-phosphate (R01818, EC 5.4.2.8). Catalysed by phosphomannomutase: Sked_09120, Sked_25590.
3) D-Mannose 1-phosphate => GDP-mannose. GTP + D-Mannose 1-phosphate <=> Diphosphate + GDP-mannose (R00885, EC 2.7.7.13). Catalysed by mannose-1-phosphate guanylyltransferase: Sked_25790.

[UDP-Gal biosynthesis, Gal => UDP-Gal (module M00554, complete in this genome)]
1) alpha-D-Galactose => alpha-D-Galactose 1-phosphate. ATP + alpha-D-Galactose <=> ADP + alpha-D-Galactose 1-phosphate (R01092, EC 2.7.1.6). Catalysed by galactokinase: Sked_32880.
2) alpha-D-Galactose 1-phosphate => UDP-alpha-D-galactose. UDP-glucose + alpha-D-Galactose 1-phosphate <=> D-Glucose 1-phosphate + UDP-alpha-D-galactose (R00955, EC 2.7.7.12). Catalysed by UDPglucose--hexose-1-phosphate uridylyltransferase: Sked_32890.

[UDP-ManNAcA biosynthesis, UDP-GlcNAc => UDP-ManNAcA (module M01014, complete in this genome)]
1) UDP-N-acetyl-alpha-D-glucosamine <=> UDP-N-acetyl-D-mannosamine (R00420, EC 5.1.3.14). Catalysed by UDP-N-acetylglucosamine 2-epimerase (non-hydrolysing): Sked_08700, Sked_08790.
2) UDP-N-acetyl-D-mannosamine => UDP-N-acetyl-D-mannosaminouronate. UDP-N-acetyl-D-mannosamine + 2 NAD+ + H2O <=> UDP-N-acetyl-D-mannosaminouronate + 2 NADH + 2 H+ (R03317, EC 1.1.1.336). Catalysed by UDP-N-acetyl-D-mannosaminuronic acid dehydrogenase: Sked_08800.

[UDP-Galf biosynthesis, UDP-Glc => UDP-Galf (module M01004, complete in this genome)]
1) UDP-glucose <=> UDP-alpha-D-galactose (R00291, EC 5.1.3.2). Catalysed by UDP-glucose 4-epimerase: Sked_17160, Sked_33990.
2) UDP-alpha-D-galactose <=> UDP-alpha-D-galactofuranose (R00505, EC 5.4.99.9). Catalysed by UDP-galactopyranose mutase: Sked_08860.

[Further reactions]
- UDP-2-acetamido-3-amino-2,3-dideoxy-alpha-D-glucuronate => UDP-2,3-diacetamido-2,3-dideoxy-alpha-D-glucuronate. Acetyl-CoA + UDP-2-acetamido-3-amino-2,3-dideoxy-alpha-D-glucuronate <=> CoA + UDP-2,3-diacetamido-2,3-dideoxy-alpha-D-glucuronate (R10100, EC 2.3.1.201). Catalysed by UDP-2-acetamido-3-amino-2,3-dideoxy-glucuronate N-acetyltransferase: Sked_08610.
- UDP-glucose => UDP-glucuronate. UDP-glucose + H2O + 2 NAD+ <=> UDP-glucuronate + 2 NADH + 2 H+ (R00286, EC 1.1.1.22). Catalysed by UDPglucose 6-dehydrogenase: Sked_28520.
- D-Glucose 1-phosphate => ADP-glucose. ATP + D-Glucose 1-phosphate <=> Diphosphate + ADP-glucose (R00948, EC 2.7.7.27). Catalysed by glucose-1-phosphate adenylyltransferase: Sked_21740.
- alpha-D-Glucose 6-phosphate <=> D-Fructose 6-phosphate (R13199, EC 5.3.1.9). Catalysed by glucose-6-phosphate isomerase: Sked_05060.
- UDP-L-arabinose <=> UDP-L-arabinofuranose (R09009, EC 5.4.99.9). Catalysed by UDP-galactopyranose mutase: Sked_08860.
- D-Fructose => D-Fructose 6-phosphate. ATP + D-Fructose <=> ADP + D-Fructose 6-phosphate (R00760, EC 2.7.1.4). Catalysed by fructokinase: Sked_26450.

[Modules complete in this genome]
- UDP-Glc biosynthesis, Glc => UDP-Glc (M00549)
- UDP-Gal biosynthesis, Gal => UDP-Gal (M00554)
- dTDP-L-Rha biosynthesis, Glc-1P => dTDP-L-Rha (M00793)
- UDP-GlcNAc biosynthesis, prokaryotes, Fru-6P => UDP-GlcNAc (M00909)
- UDP-MurNAc biosynthesis, Fru-6P => UDP-MurNAc (M00995)
- UDP-ManNAcA biosynthesis, UDP-GlcNAc => UDP-ManNAcA (M01014)
- UDP-Galf biosynthesis, UDP-Glc => UDP-Galf (M01004)
- GDP-Man biosynthesis, Fru-6P => GDP-Man (M01000)
